One subsystem of AGORA2 Enterococcus faecium E1575, a genome-scale metabolic model of Enterococcus faecium E1575, version 2.01: 11 reactions and 13 genes.

1. 3-deoxy-D-arabino-heptulosonate 7-phosphate synthetase, EC 4.1.2.15
   D-Erythrose 4-phosphate + H2O + Phosphoenolpyruvate => 2-Dehydro-3-deoxy-D-arabino-heptonate 7-phosphate + phosphate  (cytosol)
   Genes: unknown genes and OI9_RS10080
   MetaNetX MNXR1486

2. 3-dehydroquinate synthase, EC 4.2.3.4
   2-Dehydro-3-deoxy-D-arabino-heptonate 7-phosphate => 3-Dehydroquinate + phosphate  (cytosol)
   Genes: OI9_RS10075
   MetaNetX MNXR1594

3. 3-dehydroquinate dehydratase, irreversible, EC 4.2.1.10
   3-Dehydroquinate => 3-Dehydroshikimate + H2O  (cytosol)
   Genes: OI9_RS10975
   MetaNetX MNXR55233

4. shikimate dehydrogenase, EC 1.1.1.25
   3-Dehydroshikimate + H+ + NADPH <=> NADP+ + Shikimate  (cytosol)
   Genes: OI9_RS09065
   MetaNetX MNXR55917

5. shikimate kinase, EC 2.7.1.71
   ATP + Shikimate => ADP + H+ + Shikimate 5-phosphate  (cytosol)
   Genes: 1138898.3.800_1.peg
   MetaNetX MNXR4842

6. 3-phosphoshikimate 1-carboxyvinyltransferase, EC 2.5.1.19
   Phosphoenolpyruvate + Shikimate 5-phosphate <=> 5-O-(1-Carboxyvinyl)-3-phosphoshikimate + phosphate  (cytosol)
   Genes: 1138898.3.801_6.peg
   MetaNetX MNXR4464

7. chorismate synthase, EC 4.2.3.5
   5-O-(1-Carboxyvinyl)-3-phosphoshikimate => chorismate + phosphate  (cytosol)
   Genes: 1138898.3.803_9.peg
   MetaNetX MNXR1160

8. chorismate mutase, EC 5.4.99.5
   chorismate => Prephenate  (cytosol)
   Genes: 1138898.3.1651_10.peg
   MetaNetX MNXR1159

9. L-arogenate:2-oxoglutarate aminotransferase, EC 2.6.1.57
   L-Arogenate + Oxaloacetate <=> L-aspartate + Prephenate  (cytosol)
   Genes: 1138898.3.1064_21.peg or 1138898.3.1208_21.peg or 1138898.3.1394_21.peg or 1138898.3.2585_21.peg
   MetaNetX MNXR8691

10. prephenate dehydratase, EC 4.2.1.51
   H+ + Prephenate => CO2 + H2O + keto-phenylpyruvate  (cytosol)
   Genes: 1138898.3.799_13.peg
   MetaNetX MNXR4404

11. Phenylalanine Transaminase, EC 2.6.1.1, 2.6.1.42, 2.6.1.5, 2.6.1.57, 2.6.1.58, 2.6.1.9
   2-Oxoglutarate + L-phenylalanine <=> L-glutamate + keto-phenylpyruvate  (cytosol)
   Genes: 1138898.3.1064_21.peg or 1138898.3.1208_21.peg or 1138898.3.1394_21.peg or 1138898.3.2585_21.peg
   Rhea 25155; KEGG R00694; MetaNetX MNXR102631

Genes: 1138898.3.1651_10.peg, 1138898.3.803_9.peg, OI9_RS10080, OI9_RS10075, OI9_RS10975, 1138898.3.1064_21.peg, 1138898.3.1208_21.peg, 1138898.3.1394_21.peg, 1138898.3.2585_21.peg, 1138898.3.799_13.peg, 1138898.3.801_6.peg, OI9_RS09065, 1138898.3.800_1.peg

Subsystem: Phenylalanine metabolism